One subsystem of The Consensus Genome-Scale Metabolic Model of Yeast (hongzhonglu/digital_cell_course), a genome-scale metabolic model of Saccharomyces cerevisiae S288C: 6 reactions and 5 genes.

reaction | equation | compartment | EC | gene rule | PMID
(R,R)-butanediol dehydrogenase | (R,R)-2,3-butanediol + NAD ⇌ (R)-acetoin + H+ + NADH | cytoplasm | 1.1.1.4 | BDH1 | -
acetaldehyde condensation | 2 acetaldehyde → (R)-acetoin | cytoplasm | 4.1.1.-, 4.1.1.1, 4.1.1.43, 4.1.1.74 | PDC6 or PDC1 or PDC5 | 12902239
(R)-Acetoin:NAD+ oxidoreductase | H+ + NADH + diacetyl → (R)-acetoin + NAD | cytoplasm | 1.1.1.303 | BDH2 | -
Probable diacetyl reductase [(R)-acetoin forming] 2 (EC 1.1.1.303) | NAD [nucleus] + (R)-acetoin [nucleus] ⇌ H+ [cytoplasm] + diacetyl [nucleus] + NADH [nucleus] | several | 1.1.1.303 | BDH2 | -
Acetoacetate:CoA ligase (AMP-forming) | ATP + coenzyme A + acetoacetate → acetoacetyl-CoA + AMP + diphosphate | cytoplasm | 6.2.1.16 | - | -
meso-2,3-butanediol dehydrogenase | NAD + meso-2,3-butanediol ⇌ H+ + NADH + acetoin | cytoplasm | 1.1.1.- | BDH2 or BDH1 | -

Subsystem: Butanoate metabolism